Oscillatoria-nigro-viridis (paromita98/RECONSTRUCTION-OF-GENOME-SCALE-METABOLIC-MODEL): genome-scale metabolic model of an organism or community that the file does not name (continued)
- bile acid 7alpha-dehydroxylation: 4, 0
- bile acid 7beta-dehydroxylation: 4, 0
- BAI-PWY: 4, 0
- S-methyl-5-thio-alpha-D-ribose 1-phosphate degradation III: 4, 3
- zymosterol biosynthesis: 4, 1
- cholesterol biosynthesis (diatoms): 4, 1
- adenosylcobalamin salvage from cobalamin: 4, 0
- cobalamin salvage (eukaryotic): 4, 0
- thiazole component of thiamine diphosphate biosynthesis I: 4, 5
- THIAZOLE-SYN-GS1: 4, 5
- ferulate and sinapate biosynthesis: 4, 1
- chlorophyll a biosynthesis I: 4, 1
- capsanthin and capsorubin biosynthesis: 4, 1
- violaxanthin, antheraxanthin and zeaxanthin interconversion: 4, 1
- diacylglycerol biosynthesis (PUFA enrichment in oilseed): 4, 1
- ricinoleate biosynthesis: 4, 1
- iso-bile acids biosynthesis II: 4, 0
- brassinolide biosynthesis II: 4, 0
- brassinolide biosynthesis I: 4, 0
- urea degradation I: 3, 1
- tetrapyrrole biosynthesis II (from glycine): 3, 4
- UTP and CTP dephosphorylation II: 3, 10
- ATP biosynthesis: 3, 9
- molybdenum cofactor biosynthesis: 3, 16
- arsenate detoxification I: 3, 20
- ethylene biosynthesis III (microbes): 3, 1
- coenzyme A biosynthesis II (eukaryotic): 3, 1
- carbon tetrachloride degradation II: 3, 1
- polyphosphate metabolism: 3, 1
- lactate biosynthesis (archaea): 3, 4
- reductive monocarboxylic acid cycle: 3, 2
- protocatechuate degradation I (meta-cleavage pathway): 3, 4
- L-threonine degradation I: 3, 2
- hypoglycin biosynthesis: 3, 1
- PWY-8443: 3, 2
- L-serine degradation: 3, 0
- tetracenomycin C biosynthesis: 3, 1
- curacin A biosynthesis: 3, 1
- acetate conversion to acetyl-CoA: 3, 1
- lupulone and humulone biosynthesis: 3, 1
- colupulone and cohumulone biosynthesis: 3, 1
- adlupulone and adhumulone biosynthesis: 3, 1
- PWY-8328: 3, 1
- L-alanine degradation II (to D-lactate): 3, 0
- L-glutamine biosynthesis I: 3, 1
- glutaminyl-tRNAgln biosynthesis via transamidation: 3, 3
- UDP-alpha-D-galactose biosynthesis: 3, 1
- trehalose degradation II (cytosolic): 3, 0
- trehalose degradation IV: 3, 0
- purine nucleobases degradation I (anaerobic): 3, 3
- L-threonine degradation II: 3, 1
- adipate biosynthesis: 3, 0
- adipate degradation: 3, 0
- UDP-N-acetyl-alpha-D-mannosaminouronate biosynthesis: 3, 1
- Salmonella enterica serotype O:54 O antigen biosynthesis: 3, 1
- Escherichia coli serotype O:85/Salmonella enterica serotype O:17 O antigen biosynthesis: 3, 1
- Escherichia coli serotype O:1B/Salmonella enterica serotype O:42 O antigen biosynthesis: 3, 1
- L-methionine biosynthesis IV: 3, 3
- dipicolinate biosynthesis: 3, 3
- platensimycin biosynthesis: 3, 2
- selenate reduction: 3, 1
- photorespiration: 3, 2
- thiamine diphosphate biosynthesis II (Bacillus): 3, 0
- thiamine diphosphate biosynthesis I (E. coli): 3, 0
- ascorbate glutathione cycle: 3, 1
- L-tyrosine biosynthesis I: 3, 1
- L-histidine degradation V: 3, 2
- L-homophenylalanine biosynthesis: 3, 2
- myo-inositol degradation I: 3, 0
- sucrose degradation VII (sucrose 3-dehydrogenase): 3, 0
- sucrose degradation I (sucrose phosphotransferase): 3, 0
- CMP-legionaminate biosynthesis I: 3, 2
- PWY3O-1743: 3, 1
- beta-(1,4)-mannan degradation: 3, 1
- beta-1,4-D-mannosyl-N-acetyl-D-glucosamine degradation: 3, 1
- sulfide oxidation III (to sulfite): 3, 0
- sulfur oxidation I (aerobic): 3, 0
- GDP-D-rhamnose biosynthesis: 3, 2
- L-ascorbate biosynthesis I (L-galactose pathway): 3, 1
- ergothioneine biosynthesis I (bacteria): 3, 2
- L-cysteine degradation III: 3, 2
- putrescine degradation V: 3, 3
- 2,4-dinitrotoluene degradation: 3, 1
- formate assimilation into 5,10-methylenetetrahydrofolate: 3, 1
- formaldehyde oxidation VII (THF pathway): 3, 2
- aliphatic glucosinolate biosynthesis, side chain elongation cycle: 3, 1
- D-glucosaminate degradation: 3, 0
- L-leucine degradation IV (Stickland reaction): 3, 1
- L-valine degradation III (oxidative Stickland reaction): 3, 1
- PWY-8184: 3, 1
- L-leucine degradation V (oxidative Stickland reaction): 3, 1
- 2-methyl-branched fatty acid beta-oxidation: 3, 0
- phosphopantothenate biosynthesis III (archaebacteria): 3, 2
- 4-hydroxymandelate degradation: 3, 3
- D-arabinose degradation I: 3, 4
- L-threonine biosynthesis: 3, 2
- gala-series glycosphingolipids biosynthesis: 3, 3
- L-serine biosynthesis I: 3, 0
- ribitol degradation: 3, 1
- trehalose biosynthesis IV: 3, 2
- 15-epi-lipoxin biosynthesis: 3, 1
- aspirin triggered resolvin E biosynthesis: 3, 1
- aspirin triggered resolvin D biosynthesis: 3, 1
- PWY-8412: 3, 1
- PWY-8413: 3, 1
- stellatic acid biosynthesis: 3, 1
- L-tyrosine biosynthesis III: 3, 2
- methylglyoxal degradation I: 3, 1
- UDP-beta-L-arabinose biosynthesis II (from beta-L-arabinose): 3, 1
- N-acetylneuraminate and N-acetylmannosamine degradation I: 3, 0
- testosterone and androsterone degradation to androstendione: 3, 1
- pyrimidine ribonucleosides degradation: 3, 0
- pyrimidine deoxyribonucleosides salvage: 3, 0
- L-arginine degradation IX (arginine:pyruvate transaminase pathway): 3, 2
- choline biosynthesis I: 3, 0
- phosphatidylcholine biosynthesis III: 3, 0
- phosphatidylcholine biosynthesis IV: 3, 0
- chitin derivatives degradation: 3, 0
- neurosporene biosynthesis: 3, 1
- L-lysine degradation IV: 3, 4
- retinoate biosynthesis I: 3, 4
- 1,2-propanediol biosynthesis from lactate (engineered): 3, 1
- dTDP-4-O-demethyl-beta-L-noviose biosynthesis: 3, 1
- dTDP-3-acetamido-3,6-dideoxy-alpha-D-glucose biosynthesis: 3, 3
- dTDP-alpha-D-mycaminose biosynthesis: 3, 3
- dTDP-L-daunosamine biosynthesis: 3, 1
- dTDP-sibirosamine biosynthesis: 3, 1
- cyanide detoxification I: 3, 0
- cyanide degradation: 3, 0
- fluoroacetate degradation: 3, 0
- butachlor degradation: 3, 0
- phosphopantothenate biosynthesis II: 3, 1
- gamma-hexachlorocyclohexane degradation: 3, 3
- resorcinol degradation: 3, 3
- 4-nitrophenol degradation II: 3, 3
- 4-sulfocatechol degradation: 3, 3
- 2,4,6-trichlorophenol degradation: 3, 3
- 2,4,5-trichlorophenoxyacetate degradation: 3, 3
- 4-aminophenol degradation: 3, 3
- gamma-resorcylate degradation II: 3, 3
- gamma-resorcylate degradation I: 3, 3
- biotin biosynthesis from 8-amino-7-oxononanoate I: 3, 2
- siroheme biosynthesis: 3, 0
- factor 430 biosynthesis: 3, 0
- heme b biosynthesis II (oxygen-independent): 3, 2
- 6-hydroxymethyl-dihydropterin diphosphate biosynthesis II (Methanocaldococcus): 3, 0
- divinyl ether biosynthesis II: 3, 1
- S-methyl-5-thio-alpha-D-ribose 1-phosphate degradation II: 3, 3
- 5'-deoxyadenosine degradation II: 3, 1
- phytosterol biosynthesis (plants): 3, 2
- 24-epi-campesterol, fucosterol, and clionasterol biosynthesis (diatoms): 3, 2
- 4-amino-2-methyl-5-diphosphomethylpyrimidine biosynthesis: 3, 1
- coenzyme B/coenzyme M regeneration I (methanophenazine-dependent): 3, 1
- menaquinol-8 biosynthesis: 3, 0
- menaquinol-7 biosynthesis: 3, 0
- menaquinol-9 biosynthesis: 3, 0
- menaquinol-6 biosynthesis: 3, 0
- menaquinol-10 biosynthesis: 3, 0
- menaquinol-11 biosynthesis: 3, 0
- menaquinol-12 biosynthesis: 3, 0
- menaquinol-13 biosynthesis: 3, 0
- menaquinol-4 biosynthesis I: 3, 0
- thioredoxin pathway: 3, 1
- biotin-carboxyl carrier protein assembly: 3, 4
- NADH to cytochrome bo oxidase electron transfer I: 3, 7
- NADH to cytochrome bd oxidase electron transfer II: 3, 8
- glutathione-glutaredoxin redox reactions: 3, 0
- pyruvate to cytochrome bd oxidase electron transfer: 3, 1
- glycolate and glyoxylate degradation II: 3, 2
- glycolate and glyoxylate degradation III: 3, 2
- mannosylfructose biosynthesis: 3, 0
- factor 420 biosynthesis II (mycobacteria): 3, 2
- PWY-8112: 3, 2
- 3PG-factor 420 biosynthesis: 3, 2
- F420-3-BIOSYN-ARCHAEA: 3, 2
- alkylnitronates degradation: 2, 1
- arsenate detoxification III (mycothiol): 2, 18
- oleandomycin activation/inactivation: 2, 9
- arsenate detoxification II: 2, 18
- roxarsone degradation I: 2, 18
- PI-ABC-TRANS: 2, 11
- NA-F0F1ATPSYN: 2, 11
- glutathione-peroxide redox reactions: 2, 1
- CO2 fixation into oxaloacetate (anaplerotic): 2, 6
- NAD biosynthesis III (from nicotinamide): 2, 0
- NAD salvage pathway IV (from nicotinamide riboside): 2, 0
- flavin biosynthesis IV (mammalian): 2, 1
- ethylene biosynthesis I (plants): 2, 1
- L-methionine degradation I (to L-homocysteine): 2, 1
- 2'-deoxymugineic acid phytosiderophore biosynthesis: 2, 1
- S-adenosyl-L-methionine biosynthesis: 2, 1
- spermine biosynthesis: 2, 1
- aminopropylcadaverine biosynthesis: 2, 0
- spermidine biosynthesis III: 2, 1
- L-lactaldehyde degradation (aerobic): 2, 3
- methylglyoxal degradation VII: 2, 3
- methylglyoxal degradation V: 2, 3
- L-malate degradation II: 2, 1
- gentisate degradation II: 2, 2
- methylgallate degradation: 2, 1
- acetate and ATP formation from acetyl-CoA II: 2, 1
- methoxylated aromatic compound degradation II: 2, 1
- L-lysine fermentation to acetate and butanoate: 2, 1
- acetate and ATP formation from acetyl-CoA I: 2, 1
- sulfoacetaldehyde degradation I: 2, 1
- pyruvate fermentation to acetate II: 2, 1
- sulfolactate degradation II: 2, 1
- L-glutamate biosynthesis II: 2, 3
- L-glutamate degradation X: 2, 3
- L-glutamine degradation I: 2, 2
- L-glutamate biosynthesis I: 2, 2
- PWY-8189: 2, 1
- L-arabinose degradation III: 2, 4
- teichuronic acid biosynthesis (B. subtilis 168): 2, 2
- ectoine biosynthesis: 2, 2
- 3-dehydroquinate biosynthesis II (archaea): 2, 2
- spermidine biosynthesis II: 2, 2
- norspermidine biosynthesis: 2, 2
- grixazone biosynthesis: 2, 2
- cremeomycin biosynthesis: 2, 2
- PWY-6559-2: 2, 2
- L-asparagine biosynthesis I: 2, 0
- L-glutamate degradation IX (via 4-aminobutanoate): 2, 2
- glutathione biosynthesis: 2, 2
- ophthalmate biosynthesis: 2, 2
- dissimilatory sulfate reduction I (to hydrogen sufide)): 2, 1
- sulfite oxidation III: 2, 1
- L-arginine degradation VII (arginase 3 pathway): 2, 1
- L-arginine degradation III (arginine decarboxylase/agmatinase pathway): 2, 1
- putrescine biosynthesis I: 2, 1
- L-serine biosynthesis II: 2, 2
- N-3-oxalyl-L-2,3-diaminopropanoate biosynthesis: 2, 4
- vancomycin resistance II: 2, 1
- L-ascorbate degradation III: 2, 0
- L-ascorbate degradation II (bacterial, aerobic): 2, 0
- (S)-reticuline biosynthesis I: 2, 1
- L-tyrosine degradation II: 2, 1
- 4-hydroxyphenylpyruvate biosynthesis: 2, 1
- L-tyrosine degradation IV (to 4-methylphenol): 2, 1
- atromentin biosynthesis: 2, 1
- vancomycin resistance I: 2, 1
- L-lysine biosynthesis IV: 2, 1
- L-lysine biosynthesis V: 2, 1
- 4-aminobutanoate degradation I: 2, 5
- 4-hydroxyphenylacetate degradation: 2, 3
- nicotine degradation I (pyridine pathway): 2, 5
- 4-aminobutanoate degradation II: 2, 5
- 2-aminoethylphosphonate degradation I: 2, 0
- glycine biosynthesis IV: 2, 1
- L-threonine degradation IV: 2, 1
- D-mannose degradation I: 2, 1
- mannitol biosynthesis: 2, 1
- L-cysteine biosynthesis III (from L-homocysteine): 2, 2
- nitrate reduction II (assimilatory): 2, 3
- L-ascorbate biosynthesis II (L-gulose pathway): 2, 0
- VTC2 cycle: 2, 0
- extended VTC2 cycle: 2, 0
- GDP-L-galactose biosynthesis: 2, 0
- L-cysteine biosynthesis VIII (Thermococcus kodakarensis): 2, 2
- PWY3: 2, 1
- PWY-8120: 2, 3
- glycine biosynthesis I: 2, 1
- glycine betaine degradation II (mammalian): 2, 1
- L-methionine salvage from L-homocysteine: 2, 1
- anthranilate degradation III (anaerobic): 2, 0
- 2-heptyl-3-hydroxy-4(1H)-quinolone biosynthesis: 2, 0
- aurachin RE biosynthesis: 2, 0
- aurachin A, B, C and D biosynthesis: 2, 0
- acridone alkaloid biosynthesis: 2, 2
- PRPP biosynthesis: 2, 1
- D-galactonate degradation: 2, 1
- galactitol degradation: 2, 2
- lactose and galactose degradation I: 2, 2
- nitric oxide biosynthesis II (mammals): 2, 2
- canavanine biosynthesis: 2, 2
- mevalonate pathway II (archaea): 2, 1
- isoprene biosynthesis II (engineered): 2, 1
- mevalonate pathway III (archaea): 2, 1
- mevalonate pathway IV (archaea): 2, 1
- mevalonate pathway I: 2, 1
- pyruvate fermentation to butanol II (engineered): 2, 1
- 4-hydroxybenzoate biosynthesis IV (plants): 2, 1
- polybrominated dihydroxylated diphenyl ethers biosynthesis: 2, 3
- spongiadioxin C biosynthesis: 2, 3
- mevalonate degradation: 2, 0
- ketogenesis: 2, 0
- plastoquinol-9 biosynthesis I: 2, 0
- terrequinone A biosynthesis: 2, 0
- S-methyl-5'-thioadenosine degradation II: 2, 0
- Rapoport-Luebering glycolytic shunt: 2, 1
- alginate degradation: 2, 0
- protectin biosynthesis: 2, 1
- trehalose degradation VI (periplasmic): 2, 0
- xylitol degradation: 2, 0
- tetrahydrofolate salvage from 5,10-methenyltetrahydrofolate: 2, 1
- trans, trans-farnesyl diphosphate biosynthesis: 2, 1
- 4-amino-2-methyl-5-diphosphomethylpyrimidine biosynthesis II: 2, 2
- 4-aminobenzoate biosynthesis: 2, 2
- L-carnitine biosynthesis: 2, 3
- 3-dehydroquinate biosynthesis I: 2, 3
- type IV lipoteichoic acid biosynthesis (S. pneumoniae): 2, 0
- cell-surface glycoconjugate-linked phosphocholine biosynthesis: 2, 0
- L-arginine degradation VIII (arginine oxidase pathway): 2, 1
- methyl phomopsenoate biosynthesis: 2, 0
- N-acetylglucosamine degradation I: 2, 0
- L-lysine degradation III: 2, 4
- dTDP-D-forosamine biosynthesis: 2, 1
- dTDP-D-desosamine biosynthesis: 2, 1
- dTDP-3-acetamido-alpha-D-fucose biosynthesis: 2, 1
- dTDP-D-olivose, dTDP-D-oliose and dTDP-D-mycarose biosynthesis: 2, 1
- dTDP-L-olivose biosynthesis: 2, 1
- dTDP-L-mycarose biosynthesis: 2, 1
- dTDP-L-megosamine biosynthesis: 2, 1
- dTDP-D-beta-fucofuranose biosynthesis: 2, 1
- dTDP-N-acetylthomosamine biosynthesis: 2, 1
- dTDP-N-acetylviosamine biosynthesis: 2, 1
- dTDP-6-deoxy-alpha-D-allose biosynthesis: 2, 1
- dTDP-beta-L-4-epi-vancosamine biosynthesis: 2, 1
- dTDP-beta-L-digitoxose biosynthesis: 2, 1
- dTDP-D-ravidosamine and dTDP-4-acetyl-D-ravidosamine biosynthesis: 2, 1
- quinate degradation II: 2, 0
- catecholamine biosynthesis: 2, 0
- glycine betaine biosynthesis III (plants): 2, 5
- glycine betaine biosynthesis II (Gram-positive bacteria): 2, 5
- beta-alanine biosynthesis IV: 2, 5
- dimethylsulfoniopropanoate biosynthesis I (Wollastonia): 2, 5
- dimethylsulfoniopropanoate biosynthesis II (Spartina): 2, 5
- salicortin biosynthesis: 2, 1
- creatinine degradation II: 2, 2
- (8E,10E)-dodeca-8,10-dienol biosynthesis: 2, 0
- biotin biosynthesis from 8-amino-7-oxononanoate II: 2, 1
- biotin biosynthesis from 8-amino-7-oxononanoate III: 2, 1
- heme b biosynthesis IV (Gram-positive bacteria): 2, 1
- 8-amino-7-oxononanoate biosynthesis III: 2, 2
- thiamine diphosphate biosynthesis III (Staphylococcus): 2, 0
- thiamine diphosphate biosynthesis IV (eukaryotes): 2, 0
- phytate degradation I: 2, 1
- hydroxymethylpyrimidine salvage: 2, 0
- 6-hydroxymethyl-dihydropterin diphosphate biosynthesis V (Pyrococcus): 2, 0
- 4-nitrotoluene degradation II: 2, 2
- 4-chloronitrobenzene degradation: 2, 2
- 2-amino-3-carboxymuconate semialdehyde degradation to glutaryl-CoA: 2, 2
- 2-amino-3-carboxymuconate semialdehyde degradation to 2-hydroxypentadienoate: 2, 2
- 2-aminophenol degradation: 2, 2
- ergosterol biosynthesis I: 2, 1
- ergothioneine biosynthesis II (fungi): 2, 1
- proline to cytochrome bo oxidase electron transfer: 2, 1
- (5R)-carbapenem carboxylate biosynthesis: 2, 1
- cephamycin C biosynthesis: 2, 1
- L-sorbose degradation: 2, 0
- D-sorbitol degradation II: 2, 0
- plastoquinol-9 biosynthesis II: 2, 0
- chlorophyll a degradation I: 2, 1
- chlorophyll a degradation II: 2, 1
- chlorophyll a degradation III: 2, 1
- vanillin and vanillate degradation I: 2, 0
- vanillin and vanillate degradation II: 2, 0
- bacteriochlorophyll a biosynthesis: 2, 0
- bacteriochlorophyll d biosynthesis: 2, 0
- bacteriochlorophyll c biosynthesis: 2, 0
- bacteriochlorophyll e biosynthesis: 2, 0
- chlorophyll cycle: 2, 1
- chlorophyll a biosynthesis III: 2, 1
- chlorophyll a2 biosynthesis: 2, 1
- chlorophyll b2 biosynthesis: 2, 1
- neoxanthin biosynthesis: 2, 0
- protein S-nitrosylation and denitrosylation: 2, 1
- vitamin E biosynthesis (tocotrienols): 2, 0
- nonaprenyl diphosphate biosynthesis I: 2, 0
- nonaprenyl diphosphate biosynthesis II: 2, 0
- uracil degradation III: 2, 1
- candicidin biosynthesis: 2, 2
- acyl carrier protein metabolism: 2, 0
- heparan sulfate biosynthesis: 2, 2
- phycoerythrobilin biosynthesis I: 2, 2
- phycourobilin biosynthesis: 2, 2
- hydrogen production VI: 2, 0
- glycogen biosynthesis II (from UDP-D-Glucose): 2, 1
- trans-4-hydroxy-L-proline degradation I: 2, 1
- protective electron sinks in the thylakoid membrane (PSII to PTOX): 2, 9
- L-alanine biosynthesis III: 2, 3
- molybdopterin biosynthesis: 2, 3
- [2Fe-2S] iron-sulfur cluster biosynthesis: 2, 3
- tRNA-uridine 2-thiolation and selenation (bacteria): 2, 3
- bis(guanylyl molybdopterin) cofactor sulfurylation: 2, 3
- cytidylyl molybdenum cofactor sulfurylation: 2, 3
- cyanuric acid degradation II: 1, 1
- cyanuric acid degradation I: 1, 1
- arsenite oxidation I (respiratory): 1, 3
- arsenite to oxygen electron transfer (via azurin): 1, 3
- dipyrromethane cofactor biosynthesis: 1, 1
- PWY2B4Q-9: 1, 9
- PWY-8421: 1, 9
- PWY-8422: 1, 9
- PWY-8423: 1, 9
- iron reduction and absorption: 1, 0
- L-glutamate biosynthesis IV: 1, 3
- L-glutamine degradation II: 1, 3
- urea degradation II: 1, 1
- guadinomine B biosynthesis: 1, 1
- acetyl-CoA biosynthesis II (NADP-dependent pyruvate dehydrogenase): 1, 1
- D-malate degradation: 1, 0
- L-glutamate degradation I: 1, 0
- ethene biosynthesis IV (engineered): 1, 0
- L-glutamate biosynthesis III: 1, 3
- L-alanine degradation III: 1, 0
- L-alanine biosynthesis II: 1, 0
- trans-4-hydroxy-L-proline degradation II: 1, 3
- D-arabinose degradation III: 1, 3
- D-galacturonate degradation II: 1, 3
- D-galactarate degradation II: 1, 3
- D-glucarate degradation II: 1, 3
- D-glucuronate degradation II: 1, 3
- D-xylose degradation III: 1, 3
- L-lyxonate degradation: 1, 3
- D-xylose degradation V: 1, 3
- oxalate degradation IV: 1, 1
- UDP-alpha-D-glucuronate biosynthesis (from UDP-glucose): 1, 1
- glycine degradation (Stickland reaction): 1, 1
- glycine biosynthesis III: 1, 1
- L-alanine degradation IV: 1, 1
- L-alanine degradation I: 1, 1
- ansatrienin biosynthesis: 1, 1
- PWY-8072: 1, 1
- UDP-N-acetyl-D-galactosamine biosynthesis I: 1, 1
- PWY0-1601: 1, 0
- lupanine biosynthesis: 1, 0
- desferrioxamine E biosynthesis: 1, 0
- desferrioxamine B biosynthesis: 1, 0
- bisucaberin biosynthesis: 1, 0
- L-asparagine biosynthesis II: 1, 0
- beta-alanine biosynthesis III: 1, 1
- PWY-8419: 1, 1
- 4-hydroxy-2-nonenal detoxification: 1, 0
- S-(6-hydroxy-4-methylhexan-4-yl)-L-cysteinylglycine biosynthesis: 1, 0
- indole glucosinolate activation (intact plant cell): 1, 0
- 5,6-dimethylbenzimidazole biosynthesis I (aerobic): 1, 1
- roseoflavin biosynthesis: 1, 1
- canavanine degradation: 1, 0
- putrescine biosynthesis III: 1, 0
- L-arginine degradation IV (arginine decarboxylase/agmatine deiminase pathway): 1, 1
- arginine dependent acid resistance: 1, 1
- putrescine biosynthesis II: 1, 1
- D-cycloserine biosynthesis: 1, 2
- PWY-8140: 1, 0
- betanidin degradation: 1, 1
- matairesinol biosynthesis: 1, 1
- sesamin biosynthesis: 1, 1
- justicidin B biosynthesis: 1, 1
- baicalein degradation (hydrogen peroxide detoxification): 1, 1
- luteolin triglucuronide degradation: 1, 1
- xanthommatin biosynthesis: 1, 1
- formaldehyde oxidation IV (thiol-independent): 1, 0
- thiamine salvage I: 1, 0
- L-ornithine degradation I (L-proline biosynthesis): 1, 1
- L-proline biosynthesis II (from arginine): 1, 1
- PWY-8274: 1, 0
- coenzyme B biosynthesis: 1, 0
- 4-aminobutanoate degradation IV: 1, 3
- N-methylpyrrolidone degradation: 1, 3
- nicotine degradation II (pyrrolidine pathway): 1, 3
- jadomycin biosynthesis: 1, 2
- L-cysteine degradation II: 1, 2
- hydrogen sulfide biosynthesis II (mammalian): 1, 2
- nitrate reduction V (assimilatory): 1, 1
- glycerol-3-phosphate shuttle: 1, 1
- glycerol degradation I: 1, 1
- thiosulfate oxidation I (to tetrathionate): 1, 1
- alginate biosynthesis I (algal): 1, 1
- alginate biosynthesis II (bacterial): 1, 1
- GDP-N-formyl-alpha-D-perosamine biosynthesis: 1, 2
- GDP-6-deoxy-D-talose biosynthesis: 1, 2
- GDP-D-perosamine biosynthesis: 1, 2
- GDP-L-colitose biosynthesis: 1, 2
- GDP-mycosamine biosynthesis: 1, 2
- PWY-8225: 1, 2
- homoglutathione biosynthesis: 1, 1
- PWY-8359: 1, 1
- CDP-4-dehydro-3,6-dideoxy-D-glucose biosynthesis: 1, 1
- pyrimidine nucleobases salvage I: 1, 1
- glycerol degradation II: 1, 0
- L-glucose degradation: 1, 0
- 2-deoxy-D-ribose degradation I: 1, 0
- D-tagatose degradation: 1, 1
- cannabinoid biosynthesis: 1, 0
- 4-oxopentanoate degradation: 1, 0
- AC-BUT-COATRANS: 1, 0
- aldoxime degradation: 1, 1
- 4-chlorobenzoate degradation: 1, 2
- 4-methylphenol degradation to protocatechuate: 1, 2
- bisphenol A degradation: 1, 2
- phenol degradation II (anaerobic): 1, 0
- 4-hydroxybenzoate biosynthesis II (bacteria): 1, 1
- phenolphthiocerol biosynthesis: 1, 1
- p-HBAD biosynthesis: 1, 1
- polybrominated phenols biosynthesis: 1, 1
- CMP-2-keto-3-deoxy-D-glycero-D-galacto-nononate biosynthesis: 1, 0
- UDP-alpha-D-galacturonate biosynthesis I (from UDP-D-glucuronate): 1, 0
- L-ascorbate biosynthesis V (euglena, D-galacturonate pathway): 1, 0
- L-citrulline degradation: 1, 1
- L-ornithine degradation II (Stickland reaction): 1, 1
- ARGDEGRAD-PWY2: 1, 1
- benzoate degradation II (aerobic and anaerobic): 1, 0
- aminopropanol phosphate biosynthesis II: 1, 0
- UDP-beta-L-arabinose biosynthesis I (from UDP-alpha-D-xylose): 1, 1
- L-arabinose degradation I: 1, 1
- D-arabinose degradation II: 1, 1
- succinoglycan biosynthesis: 1, 0
- Salmonella enterica serotype O:4 O antigen biosynthesis (group B1): 1, 0
- Salmonella enterica serotype O:8 O antigen biosynthesis: 1, 0
- Salmonella enterica serotype O:9 O antigen biosynthesis: 1, 0
- Salmonella enterica serotype O:3,10 O antigen biosynthesis: 1, 0
- Salmonella enterica serotype O:9,46 O antigen biosynthesis: 1, 0
- Salmonella enterica serotype O:2 O antigen biosynthesis: 1, 0
- Salmonella enterica serotype O:9,46,27 O antigen biosynthesis: 1, 0
- Porphyromonas gingivalis O-LPS antigen biosynthesis: 1, 0
- maresin biosynthesis: 1, 0
- D-arabitol degradation: 1, 0
- D-xylose degradation I: 1, 0
- L-histidine degradation III: 1, 1
- geranyl diphosphate biosynthesis: 1, 1
- (3S)-linalool biosynthesis: 1, 1
- linalool biosynthesis I: 1, 1
- ipsdienol biosynthesis: 1, 1
- viridicatumtoxin biosynthesis: 1, 1
- (3R)-linalool biosynthesis: 1, 1
- taurine biosynthesis I: 1, 1
- taurine degradation III: 1, 0
- pyridoxal 5'-phosphate salvage I: 1, 2
- vitamin B6 degradation: 1, 2
- pyridoxal 5'-phosphate salvage II (plants): 1, 2
- bacilysin biosynthesis: 1, 0
- chloramphenicol biosynthesis: 1, 2
- 2,3-dihydroxybenzoate biosynthesis: 1, 0
- salicylate biosynthesis I: 1, 0
- salicylate biosynthesis II: 1, 0
- D-gluconate degradation: 1, 0
- L-idonate degradation: 1, 0
- androgen biosynthesis: 1, 1
- backdoor pathway of androgen biosynthesis: 1, 1
- 11-oxyandrogens biosynthesis: 1, 1
- D-glucuronate degradation I: 1, 0
- glutathionylspermidine biosynthesis: 1, 0
- thiosulfate disproportionation IV (rhodanese): 1, 0
- L-arginine degradation XI: 1, 0
- L-arginine degradation XII: 1, 0
- geranylgeranyl diphosphate biosynthesis: 1, 0
- fusicoccin A biosynthesis: 1, 0
- plaunotol biosynthesis: 1, 0
- paspaline biosynthesis: 1, 0
- brassicicene C biosynthesis: 1, 0
- ophiobolin F biosynthesis: 1, 0
- phytyl diphosphate biosynthesis: 1, 1
- (S)-reticuline biosynthesis II: 1, 1
- ferrichrome A biosynthesis: 1, 0
- rutin degradation: 1, 1
- ferulate degradation: 1, 1
- fucose degradation: 1, 1
- DIBOA-glucoside biosynthesis: 1, 1
- (S,S)-butanediol degradation: 1, 0
- (S,S)-butanediol biosynthesis: 1, 0
- glycerol degradation III: 1, 1
- hydroxycinnamic acid tyramine amides biosynthesis: 1, 0
- L-arabinose degradation IV: 1, 1
- L-arabinose degradation V: 1, 1
- phenylethylamine degradation II: 1, 3
- styrene degradation: 1, 3
- phenylethanol degradation: 1, 3
- capsiconiate biosynthesis: 1, 0
- catechol degradation to 2-hydroxypentadienoate II: 1, 1
- protocatechuate degradation III (para-cleavage pathway): 1, 1
- 4-amino-3-hydroxybenzoate degradation: 1, 1
- 2,3-dihydroxybenzoate degradation: 1, 1
- phenylmercury acetate degradation: 1, 3
- L-ascorbate biosynthesis III: 1, 0
- 2-keto-L-gulonate biosynthesis: 1, 0
- D-galactose degradation II: 1, 1
- (R,R)-butanediol degradation: 1, 0
- (R,R)-butanediol biosynthesis: 1, 0
- fatty acid beta-oxidation I: 1, 0
- phenylacetate degradation I (aerobic): 1, 0
- benzoyl-CoA degradation I (aerobic): 1, 0
- unsaturated, even numbered fatty acid beta-oxidation: 1, 0
- benzoyl-CoA biosynthesis: 1, 0
- Spodoptera littoralis pheromone biosynthesis: 1, 0
- gallate biosynthesis: 1, 0
- quinate degradation I: 1, 0
- 8-amino-7-oxononanoate biosynthesis II: 1, 1
- fructose degradation: 1, 1
- indolmycin biosynthesis: 1, 0
- phytate degradation II: 1, 1
- D-myo-inositol (1,3,4)-trisphosphate biosynthesis: 1, 1
- cuticular wax biosynthesis: 1, 1
- limonene degradation III (to perillate): 1, 0
- mimosine biosynthesis: 1, 0
- 2-aminoethylphosphonate degradation II: 1, 0
- 2-aminoethylphosphonate biosynthesis: 1, 0
- L-arginine degradation II (AST pathway): 1, 1
- UDP-N,N'-diacetylbacillosamine biosynthesis: 1, 1
- CMP-diacetamido-8-epilegionaminic acid biosynthesis: 1, 1
- isopenicillin N biosynthesis: 1, 1
- cyclohexanol degradation: 1, 1
- nylon-6 oligomer degradation: 1, 1
- adenosylcobinamide-GDP salvage from assorted adenosylcobamides: 1, 0
- 4-toluenesulfonate degradation I: 1, 1
- 2-chloroacrylate degradation I: 1, 0
- catechol degradation to beta-ketoadipate: 1, 0
- clavulanate biosynthesis: 1, 1
- 4-aminobenzoate biosynthesis II: 1, 0
- GDP-D-glycero-alpha-D-manno-heptose biosynthesis: 1, 0
- taurine degradation I: 1, 0
- sulfoquinovosyl diacylglycerol biosynthesis: 1, 1
- coenzyme M biosynthesis I: 1, 1
- taxol biosynthesis: 1, 1
- sulfoacetaldehyde degradation II: 1, 0
- divinyl ether biosynthesis I: 1, 1
- 9-lipoxygenase and 9-allene oxide synthase pathway: 1, 1
- 9-lipoxygenase and 9-hydroperoxide lyase pathway: 1, 1
- vernolate biosynthesis III: 1, 1
- 3-methylthiopropanoate biosynthesis: 1, 0
- fatty acid biosynthesis (plant mitochondria): 1, 0
- mupirocin biosynthesis: 1, 0
- bryostatin biosynthesis: 1, 0
- pederin biosynthesis: 1, 0
- PWY-8438: 1, 0
- L-homocysteine biosynthesis: 1, 2
- L-glutamate biosynthesis V: 1, 2
- gliotoxin biosynthesis: 1, 1
- hydrogen oxidation II (aerobic, NAD): 1, 2
- hydrogen production II: 1, 2
- nitrate reduction VI (assimilatory): 1, 1
- pyruvate fermentation to butanoate: 1, 1
- pyruvate fermentation to acetone: 1, 1
- pyruvate fermentation to hexanol (engineered): 1, 1
- isopropanol biosynthesis (engineered): 1, 1
- PWY-8275: 1, 1
- PYR-ACCOA-FROX: 1, 1
- acyl carrier protein activation: 1, 0
- petrobactin biosynthesis: 1, 0
- NADH to cytochrome bo oxidase electron transfer II: 1, 7
- nitrate reduction VIIIb (dissimilatory): 1, 7
- menaquinol-4 biosynthesis II: 1, 7
- palmitoleate biosynthesis IV (fungi and animals): 1, 3
- sorgoleone biosynthesis: 1, 3
- protein citrullination: 1, 0
- starch degradation IV: 1, 1
- L-selenocysteine biosynthesis I (bacteria): 1, 1
- L-selenocysteine biosynthesis II (archaea and eukaryotes): 1, 1
- queuosine biosynthesis: 1, 1
- queuosine biosynthesis III (queuosine salvage): 1, 1
- phytochelatins biosynthesis: 1, 1
- cholesterol biosynthesis (plants, early side-chain reductase): 1, 1
- sterol biosynthesis (methylotrophs): 1, 1
- cholesterol biosynthesis (algae, late side-chain reductase): 1, 1
- galactolipid biosynthesis I: 1, 1
- galactolipid biosynthesis II: 1, 1
- lovastatin biosynthesis: 1, 10
- zeaxanthin-beta-D-diglucoside biosynthesis: 1, 2
- PWY0-501-1: 1, 0
- lipoate biosynthesis and incorporation I: 1, 0
- lipoate biosynthesis and incorporation III (Bacillus): 1, 0
- lipoate biosynthesis and incorporation (yeast): 1, 0
- albaflavenone biosynthesis: 1, 0
- octaprenyl diphosphate biosynthesis: 1, 0
- pyruvate to cytochrome bo oxidase electron transfer: 1, 0
- acetoin degradation: 1, 2
- CDP-archaeol biosynthesis: 1, 1
- all-trans-decaprenyl diphosphate biosynthesis: 1, 0
- trehalose biosynthesis V: 1, 1
- L-malate degradation I: 1, 1
- hexaprenyl diphosphate biosynthesis: 1, 0
- L-homomethionine biosynthesis: 1, 0
- dimethylsulfoniopropanoate biosynthesis III (algae and phytoplankton): 1, 0
- inulin degradation: 1, 0
- mannitol degradation I: 1, 0
- conversion of succinate to propanoate: 1, 1
- hydrogen production I: 1, 1
- tRNA splicing I: 1, 0
- 5,6-dimethylbenzimidazole biosynthesis II (anaerobic): 1, 1
- PWY-8095: 1, 1
- PWY-8096: 1, 1
- PWY-8097: 1, 1
- coenzyme B/coenzyme M regeneration IV (H2-dependent): 1, 1
- coenzyme B/coenzyme M regeneration III (coenzyme F420-dependent): 1, 0
- coenzyme B/coenzyme M regeneration II (ferredoxin-dependent): 1, 0
- coenzyme B/coenzyme M regeneration V (formate-dependent): 1, 1
- sulfoquinovosyl diacylglycerides and sulfoquinovosyl glycerol degradation: 1, 0

Biomass reaction Bacterial Gram-negative biomass reaction: 34.9229 H2O + 0.00394668 TPP + 0.00394668 Riboflavin + 40.1655 ATP + 0.00394668 NAD + 0.00729445 Fe2+ + 0.00729445 fe3 + 0.249808 L-Glutamate + 0.249808 L-Glutamine + 0.00394668 GSH + 0.00394668 NADP + 0.00394668 CoA + 0.136423 UTP + 0.00394668 FAD + 0.145888 L-Methionine + 0.00394668 S-Adenosyl-L-methionine + 0.204842 L-Serine + 0.487625 L-Alanine + 0.203372 GTP + 0.228824 L-Aspartate + 0.581552 Glycine + 0.325749 L-Lysine + 0.228824 L-Asparagine + 0.00729445 Sulfate + 0.280784 L-Arginine + 0.126318 CTP + 0.209839 L-Proline + 0.0539585 L-Tryptophan + 0.175865 L-Phenylalanine + 0.130899 L-Tyrosine + 0.240815 L-Threonine + 0.0869331 L-Cysteine + 0.00394668 Tetrahydrofolate + 0.00394668 10-Formyltetrahydrofolate + 0.00394668 5-Methyltetrahydrofolate + 0.427671 L-Leucine + 0.0246833 dATP + 0.00394668 Putrescine + 0.0899308 L-Histidine + 0.401691 L-Valine + 0.0254861 dGTP + 0.00394668 Spermidine + 0.0246833 TTP + 0.275788 L-Isoleucine + 0.0254861 dCTP + 0.00729445 Mg + 0.00729445 Co2+ + 0.00729445 Cl- + 0.013799 Bactoprenyl diphosphate + 0.00394668 Heme + 0.00729445 Mn2+ + 0.00729445 Zn2+ + 0.00394668 ACP + 0.00729445 Ca2+ + 0.00729445 Cu2+ + 0.00729445 K+ + 0.00394668 Calomide + 0.00394668 Pyridoxal phosphate + 0.00394668 Siroheme + 0.0104044 Phosphatidylglycerol dioctadecanoyl + 0.0104044 Stearoylcardiolipin (B. subtilis) + 0.0104044 Diisoheptadecanoylphosphatidylglycerol + 0.0104044 Isoheptadecanoylcardiolipin (B. subtilis) + 0.0104044 Dianteisoheptadecanoylphosphatidylglycerol + 0.0104044 Anteisoheptadecanoylcardiolipin (B. subtilis) + 0.0104044 phosphatidylethanolamine dioctadecanoyl + 0.0104044 Dianteisoheptadecanoylphosphatidylethanolamine + 0.0104044 Diisoheptadecanoylphosphatidylethanolamine + 0.013799 core oligosaccharide lipid A + 0.013799 Peptidoglycan polymer (n subunits) => 0.731928 PPi + 39.9927 Phosphate + 40 H+ + 40 ADP + 0.00394668 Cobinamide + 0.00394668 apo-ACP + 0.00394668 Dimethylbenzimidazole + 0.013799 Peptidoglycan polymer (n-1 subunits) + Biomass